PWY-8148 in an organism or community that the file does not name
Subsystem of Clostridium_sp_M62 (aitorres2/Analysis-of-Metabolic-Interactions-in-a-Synthetic-Consortium-Including-Butyrogenic-Gut-Microbes), a genome-scale metabolic model of an organism or community that the file does not name. It holds 6 reactions and 1 gene.

1. ATP:NAD+ 2'-phosphotransferase, EC 2.7.1.23
   ATP + NAD → H+ + ADP + NADP  (cytosol)
   Genes: contig_36_146906_146043

2. NAD kinase (GTP), EC 2.7.1.23
   NAD + GTP → H+ + NADP + GDP  (cytosol)
   Genes: contig_36_146906_146043

3. NAD kinase (dATP), EC 2.7.1.23
   NAD + dATP → H+ + NADP + dADP  (cytosol)
   Genes: contig_36_146906_146043

4. NAD kinase (dGTP), EC 2.7.1.23
   NAD + dGTP → H+ + NADP + dGDP  (cytosol)
   Genes: contig_36_146906_146043

5. NAD kinase (dCTP), EC 2.7.1.23
   NAD + dCTP → H+ + NADP + dCDP  (cytosol)
   Genes: contig_36_146906_146043

6. NAD kinase (dTTP), EC 2.7.1.23
   NAD + TTP → H+ + NADP + dTDP  (cytosol)
   Genes: contig_36_146906_146043